AGORA2 Escherichia coli Envira 10 1: Peptide metabolism
Organism: Escherichia coli Envira 10 1
18 reactions and 9 genes.

1. Hydrolysis of L-alanyl-L-aspartate (ALAASP1c), EC 3.4.11.23
   L-alanyl-L-aspartate + H2O <=> L-alanine + L-aspartate  (cytosol)
   Genes: (ECENVIRA101_RS03065 or WP_001018194.1) or ECENVIRA101_RS26955 or ECENVIRA101_RS16380 or ECENVIRA101_RS07060 or ECENVIRA101_RS04075 or ECENVIRA101_RS06500 or ECENVIRA101_RS17045 or (ECENVIRA101_RS01735 or ECENVIRA101_RS06500)

2. Hydrolysis of L-alanyl-L-glutamine (ALAGLN1c), EC 3.4.11.23
   L-alanyl-L-glutamine + H2O <=> L-alanine + L-glutamine  (cytosol)
   Genes: (WP_001018194.1 or ECENVIRA101_RS03065) or ECENVIRA101_RS26955 or ECENVIRA101_RS16380 or ECENVIRA101_RS07060 or ECENVIRA101_RS04075 or ECENVIRA101_RS06500 or ECENVIRA101_RS17045 or (ECENVIRA101_RS06500 or ECENVIRA101_RS01735)

3. Hydrolysis of L-alanyl-L-glutamate (ALAGLU1c), EC 3.4.11.23
   L-alanyl-L-glutamate + H2O <=> L-alanine + L-glutamate  (cytosol)
   Genes: (ECENVIRA101_RS03065 or WP_001018194.1) or ECENVIRA101_RS26955 or ECENVIRA101_RS16380 or ECENVIRA101_RS07060 or ECENVIRA101_RS04075 or ECENVIRA101_RS06500 or ECENVIRA101_RS17045 or (ECENVIRA101_RS06500 or ECENVIRA101_RS01735)

4. Hydrolysis of L-alanylglycine (ALAGLY1c), EC 3.4.11.23
   L-alanylglycine + H2O <=> L-alanine + Glycine  (cytosol)
   Genes: (WP_001018194.1 or ECENVIRA101_RS03065) or ECENVIRA101_RS26955 or ECENVIRA101_RS16380 or ECENVIRA101_RS07060 or ECENVIRA101_RS04075 or ECENVIRA101_RS06500 or ECENVIRA101_RS17045 or (ECENVIRA101_RS01735 or ECENVIRA101_RS06500)

5. Hydrolysis of L-alanyl-L-histidine (ALAHIS1c), EC 3.4.11.23
   L-alanyl-L-histidine + H2O <=> L-alanine + L-histidine  (cytosol)
   Genes: (WP_001018194.1 or ECENVIRA101_RS03065) or ECENVIRA101_RS26955 or ECENVIRA101_RS16380 or ECENVIRA101_RS07060 or ECENVIRA101_RS04075 or ECENVIRA101_RS06500 or ECENVIRA101_RS17045 or (ECENVIRA101_RS06500 or ECENVIRA101_RS01735)

6. Hydrolysis of L-alanyl-L-leucine (ALALEU1c), EC 3.4.11.23
   L-alanyl-L-leucine + H2O <=> L-alanine + L-leucine  (cytosol)
   Genes: (WP_001018194.1 or ECENVIRA101_RS03065) or ECENVIRA101_RS26955 or ECENVIRA101_RS16380 or ECENVIRA101_RS07060 or ECENVIRA101_RS04075 or ECENVIRA101_RS06500 or ECENVIRA101_RS17045 or (ECENVIRA101_RS01735 or ECENVIRA101_RS06500)

7. Hydrolysis of L-alanyl-L-threonine (ALATHR1c), EC 3.4.11.23
   L-alanyl-L-threonine + H2O <=> L-alanine + L-threonine  (cytosol)
   Genes: (WP_001018194.1 or ECENVIRA101_RS03065) or ECENVIRA101_RS26955 or ECENVIRA101_RS16380 or ECENVIRA101_RS07060 or ECENVIRA101_RS04075 or ECENVIRA101_RS06500 or ECENVIRA101_RS17045 or (ECENVIRA101_RS06500 or ECENVIRA101_RS01735)

8. Hydrolysis of L-methionyl-L-alanine (METALA1c), EC 3.4.11.23
   H2O + L-methionyl-L-alanine <=> L-alanine + L-methionine  (cytosol)
   Genes: (WP_001018194.1 or ECENVIRA101_RS03065) or ECENVIRA101_RS26955 or ECENVIRA101_RS16380 or ECENVIRA101_RS07060 or ECENVIRA101_RS04075 or ECENVIRA101_RS06500 or ECENVIRA101_RS17045 or (ECENVIRA101_RS06500 or ECENVIRA101_RS01735)

9. Hydrolysis of Glycyl-L-methionine (GLYMET1c), EC 3.4.11.23
   Glycyl-L-methionine + H2O <=> Glycine + L-methionine  (cytosol)
   Genes: (ECENVIRA101_RS03065 or WP_001018194.1) or ECENVIRA101_RS26955 or ECENVIRA101_RS16380 or ECENVIRA101_RS07060 or ECENVIRA101_RS04075 or ECENVIRA101_RS06500 or ECENVIRA101_RS17045 or (ECENVIRA101_RS06500 or ECENVIRA101_RS01735)

10. Hydrolysis of Glycyl-L-asparagine (GLYASN1c), EC 3.4.11.23
   Glycyl-L-asparagine + H2O <=> L-asparagine + Glycine  (cytosol)
   Genes: (WP_001018194.1 or ECENVIRA101_RS03065) or ECENVIRA101_RS26955 or ECENVIRA101_RS16380 or ECENVIRA101_RS07060 or ECENVIRA101_RS04075 or ECENVIRA101_RS06500 or ECENVIRA101_RS17045 or (ECENVIRA101_RS01735 or ECENVIRA101_RS06500)

11. Hydrolysis of Glycyl-L-aspartate (GLYASP1c), EC 3.4.11.23
   Glycyl-L-aspartate + H2O <=> L-aspartate + Glycine  (cytosol)
   Genes: (WP_001018194.1 or ECENVIRA101_RS03065) or ECENVIRA101_RS26955 or ECENVIRA101_RS16380 or ECENVIRA101_RS07060 or ECENVIRA101_RS04075 or ECENVIRA101_RS06500 or ECENVIRA101_RS17045 or (ECENVIRA101_RS01735 or ECENVIRA101_RS06500)

12. Hydrolysis of Glycyl-L-glutamine (GLYGLN1c), EC 3.4.11.23
   Glycyl-L-glutamine + H2O <=> L-glutamine + Glycine  (cytosol)
   Genes: (ECENVIRA101_RS03065 or WP_001018194.1) or ECENVIRA101_RS26955 or ECENVIRA101_RS16380 or ECENVIRA101_RS07060 or ECENVIRA101_RS04075 or ECENVIRA101_RS06500 or ECENVIRA101_RS17045 or (ECENVIRA101_RS01735 or ECENVIRA101_RS06500)

13. Hydrolysis of Glycyl-L-glutamate (GLYGLU1c), EC 3.4.11.23
   Glycyl-L-glutamate + H2O <=> L-glutamate + Glycine  (cytosol)
   Genes: (WP_001018194.1 or ECENVIRA101_RS03065) or ECENVIRA101_RS26955 or ECENVIRA101_RS16380 or ECENVIRA101_RS07060 or ECENVIRA101_RS04075 or ECENVIRA101_RS06500 or ECENVIRA101_RS17045 or (ECENVIRA101_RS01735 or ECENVIRA101_RS06500)

14. Hydrolysis of Glycylleucine (GLYLEUHYDROc), EC 3.4.11.2
   Glycylleucine + H2O <=> Glycine + L-leucine  (cytosol)
   Genes: (ECENVIRA101_RS03065 or WP_001018194.1) or ECENVIRA101_RS26955 or ECENVIRA101_RS16380 or ECENVIRA101_RS07060 or ECENVIRA101_RS04075 or ECENVIRA101_RS06500 or ECENVIRA101_RS17045 or (ECENVIRA101_RS01735 or ECENVIRA101_RS06500)

15. Hydrolysis of Glycylphenylalanine (GLYPHEHYc), EC 3.4.11.2
   Glycylphenylalanine + H2O <=> Glycine + L-phenylalanine  (cytosol)
   Genes: (WP_001018194.1 or ECENVIRA101_RS03065) or ECENVIRA101_RS26955 or ECENVIRA101_RS16380 or ECENVIRA101_RS07060 or ECENVIRA101_RS04075 or ECENVIRA101_RS06500 or ECENVIRA101_RS17045 or (ECENVIRA101_RS06500 or ECENVIRA101_RS01735)

16. Hydrolysis of Prolylglycine (GLYPROPRO1c), EC 3.4.13.18
   Glycylproline + H2O <=> Glycine + L-proline  (cytosol)
   Genes: (ECENVIRA101_RS03065 or WP_001018194.1) or ECENVIRA101_RS26955 or ECENVIRA101_RS16380 or ECENVIRA101_RS07060 or ECENVIRA101_RS04075 or ECENVIRA101_RS06500 or ECENVIRA101_RS17045 or (ECENVIRA101_RS06500 or ECENVIRA101_RS01735)

17. Hydrolysis of Glycyl-L-tyrosine (GLYTYR1c), EC 3.4.11.23
   Glycyl-L-tyrosine + H2O <=> Glycine + L-tyrosine  (cytosol)
   Genes: (WP_001018194.1 or ECENVIRA101_RS03065) or ECENVIRA101_RS26955 or ECENVIRA101_RS16380 or ECENVIRA101_RS07060 or ECENVIRA101_RS04075 or ECENVIRA101_RS06500 or ECENVIRA101_RS17045 or (ECENVIRA101_RS01735 or ECENVIRA101_RS06500)

18. Gly-Cys aminopeptidase (AMPTASEGC)
   Gly-Cys + H2O => L-cysteine + Glycine  (cytosol)
   Genes: (WP_001018194.1 or ECENVIRA101_RS03065) or ECENVIRA101_RS26955 or ECENVIRA101_RS16380 or ECENVIRA101_RS07060 or ECENVIRA101_RS04075 or ECENVIRA101_RS06500 or ECENVIRA101_RS17045 or (ECENVIRA101_RS01735 or ECENVIRA101_RS06500)